EMBL GEMs Sellimonas intestinalis BR72: Threonine and Lysine Metabolism
Organism: Sellimonas intestinalis BR72
12 reactions and 17 genes.
The model file names no subsystems; reactions are grouped by the subsystem or pathway that their identifiers have in BiGG, VMH, KEGG or MetaCyc, so a group may be only a fragment of its pathway.

- L-Aspartate + ATP <=> 4-Phospho-L-aspartate + ADP in the cytosol. Aspartate kinase (EC 2.7.2.4), encoded by ACI3DL_RS06165 or ACI3DL_RS09795.
- L-Allo-threonine + Nicotinamide adenine dinucleotide phosphate <=> L-2-Amino-3-oxobutanoate + H+ + Nicotinamide adenine dinucleotide phosphate - reduced in the cytosol. L-allo-threonine dehydrogenase (EC 1.1.1.381), encoded by ACI3DL_RS06270.
- L-Homoserine + Nicotinamide adenine dinucleotide phosphate <=> L-Aspartate 4-semialdehyde + H+ + Nicotinamide adenine dinucleotide phosphate - reduced in the cytosol. Homoserine dehydrogenase (NADPH) (EC 1.1.1.3), encoded by ACI3DL_RS09805.
- L-Aspartate 4-semialdehyde + Pyruvate => 2,3-Dihydrodipicolinate + H+ + 2 H2O in the cytosol. Dihydrodipicolinate synthase, encoded by dapA or ACI3DL_RS09535.
- 2,3-Dihydrodipicolinate + H+ + Nicotinamide adenine dinucleotide phosphate - reduced => Nicotinamide adenine dinucleotide phosphate + 2,3,4,5-Tetrahydrodipicolinate in the cytosol. Dihydrodipicolinate reductase (NADPH) (EC 1.3.1.26), encoded by dapB.
- H2O + Succinyl-CoA + 2,3,4,5-Tetrahydrodipicolinate => Coenzyme A + N-Succinyl-2-L-amino-6-oxoheptanedioate in the cytosol. Tetrahydrodipicolinate succinylase (EC 2.3.1.117), encoded by ACI3DL_RS11100.
- 2-Oxoglutarate + N-Succinyl-LL-2,6-diaminoheptanedioate <=> L-Glutamate + N-Succinyl-2-L-amino-6-oxoheptanedioate in the cytosol. Succinyldiaminopimelate transaminase (EC 2.6.1.17), encoded by ACI3DL_RS03775.
- H2O + N-Succinyl-LL-2,6-diaminoheptanedioate => LL-2,6-Diaminoheptanedioate + Succinate in the cytosol. Succinyl-diaminopimelate desuccinylase (EC 3.5.1.18), encoded by pepV or pepV or ACI3DL_RS07060 or ACI3DL_RS07040.
- LL-2,6-Diaminoheptanedioate <=> Meso-2,6-Diaminoheptanedioate in the cytosol. Diaminopimelate epimerase (EC 5.1.1.7), encoded by WP_024733353.1.
- Meso-2,6-Diaminoheptanedioate + H+ => CO2 + L-Lysine in the cytosol. Diaminopimelate decarboxylase (EC 4.1.1.20), encoded by ACI3DL_RS05120.
- H+ + L-Lysine => 1,5-Diaminopentane + CO2 in the cytosol. Lysine decarboxylase (EC 4.1.1.18), encoded by ACI3DL_RS14485 or ACI3DL_RS01380.
- H2O + O-Phospho-L-homoserine => Phosphate + L-Threonine in the cytosol. Threonine synthase (EC 4.2.3.1), encoded by thrC.

Genes: ACI3DL_RS06165, ACI3DL_RS09795, ACI3DL_RS06270, ACI3DL_RS05120, WP_024733353.1, dapB, dapA, ACI3DL_RS09535, ACI3DL_RS09805, ACI3DL_RS14485, ACI3DL_RS01380, pepV, ACI3DL_RS07060, ACI3DL_RS07040, ACI3DL_RS03775, ACI3DL_RS11100, thrC